Path2Models BMID000000142836: Ubiquinone and other terpenoid-quinone biosynthesis
Organism: Clostridium botulinum (strain H04402 065 / Type A5)
7 reactions and 6 genes.
The model assigns no subsystems; reactions are grouped by the KEGG pathway of their KEGG reaction, so a group may be only a fragment of its pathway. Arrows are two-way because the pipeline did not curate directions.

reaction | equation | compartment | EC | gene rule | PMID
2-polyprenylphenol,NADPH:oxygen oxidoreductase (6-hydroxylating) | H2O + NADP(+) + 2-Polyprenyl-6-hydroxyphenol <=> H(+) + dioxygen + 2-Polyprenylphenol + NADPH | intracellular | - | H04402_00017 | -
R04987 | 3-(all-trans-octaprenyl)benzene-1,2-diol + H2O + NADP(+) <=> H(+) + 2-octaprenylphenol + dioxygen + NADPH | intracellular | 1.14.13.- | H04402_00017 | -
R06859 | H(+) + Phylloquinone + S-adenosyl-L-homocysteine <=> S-adenosyl-L-methionine + demethylphylloquinone | intracellular | 2.1.1.163 | H04402_00487 | -
S-adenosyl-L-methione:demethylmenaquinone methyltransferase | H(+) + S-adenosyl-L-homocysteine + Menaquinone <=> S-adenosyl-L-methionine + 2-Demethylmenaquinone | intracellular | 2.1.1.163 | H04402_00487 | -
R08774 | S-adenosyl-L-homocysteine + 2-Polyprenyl-3-methyl-6-methoxy-1,4-benzoquinone <=> S-adenosyl-L-methionine + 2-Polyprenyl-6-methoxy-1,4-benzoquinone | intracellular | 2.1.1.201 | H04402_00487 | -
methyltransferase | H(+) + S-adenosyl-L-homocysteine + 2-Octaprenyl-3-methyl-6-methoxy-1,4-benzoquinone <=> S-adenosyl-L-methionine + 6-methoxy-2-octaprenyl-1,4-benzoquinone | intracellular | 2.1.1.163, 2.1.1.201 | H04402_00487 | -
L-tyrosine:2-oxoglutarate aminotransferase | 2-oxoglutarate + L-tyrosine zwitterion <=> 3-(4-hydroxyphenyl)pyruvate + L-glutamate | intracellular | 2.6.1.1, 2.6.1.5, 2.6.1.57, 2.6.1.9 | H04402_01087 or H04402_01798 or H04402_02424 or H04402_01639 | -